Miscellaneous in an organism or community that the file does not name
Subsystem of Leaf129 (apachecolab/GEM-Generation-Pipeline), a genome-scale metabolic model of an organism or community that the file does not name. It holds 20 reactions and 30 genes.

1. Oxoglutarate dehydrogenase (lipoamide), EC 1.2.4.2
   2-Oxoglutarate + H+ + Lipoamide <=> CO_2 + S Succinyldihydrolipoamide  (cytosol)
   Genes: WP_049859855.1

2. Carboxylic acid dissociation
   CO_2 + H_2O <=> Carbonic acid  (cytosol)
   Genes: WP_049860502.1 or WP_156463225.1

3. HCO3 equilibration reaction, EC 4.2.1.1
   CO_2 + H_2O <=> H+ + Bicarbonate  (cytosol)
   Genes: WP_049860502.1 or WP_049861794.1 or WP_156463225.1 (can also be spontaneous)

4. Oxoglutarate dehydrogenase (dihydrolipoamide S-succinyltransferase), EC 2.3.1.61
   Coenzyme A + S Succinyldihydrolipoamide => Dihydrolipoamide + Succinyl-CoA  (cytosol)

5. Glutaryl CoAdihydrolipoamide S succinyltransferase, EC 2.3.1.61
   S-Glutaryldihydrolipoamide + Coenzyme A <=> Dihydrolipoamide + Glutaryl-CoA mitochondria  (cytosol)
   Genes: WP_049859855.1

6. D-alanine-D-alanine ligase (reversible), EC 6.3.2.4
   2 D-Alanine + ATP <=> ADP + D-Alanyl-D-alanine + H+ + Phosphate  (cytosol)
   Genes: WP_056845054.1

7. Alcohol dehydrogenase  glycerol  NADP, EC 1.1.1.2, 1.1.1.21, 1.1.1.372, 1.1.1.72
   D-Glyceraldehyde + H+ + Nicotinamide adenine dinucleotide phosphate - reduced <=> Glycerol + Nicotinamide adenine dinucleotide phosphate  (cytosol)
   Genes: WP_056842468.1 or WP_056843444.1

8. Cyanide sulfurtransferase, EC 2.8.1.1
   Hydrogen cyanide + Thiosulfate => H+ + Sulfite + Thiocyanate  (cytosol)
   Genes: WP_049862412.1 or WP_056842415.1 or WP_056844385.1 or WP_056844473.1

9. Ferroxidase, EC 1.16.3.1
   4 Iron (II) + 4 H+ + O_2 => 4 Iron (III) + 2 H_2O  (cytosol)
   Genes: WP_043187180.1

10. Aldehyde dehydrogenase (phenylacetaldehyde, NAD), EC 1.2.1.39, 1.2.1.5
   H_2O + Nicotinamide adenine dinucleotide + Phenylacetaldehyde <=> 2 H+ + Nicotinamide adenine dinucleotide - reduced + Phenylacetic acid  (cytosol)
   Genes: WP_049860826.1

11. D-Glyceraldehyde dehydrogenase, EC 1.2.1.3
   D-Glyceraldehyde + H_2O + Nicotinamide adenine dinucleotide => (R)-Glycerate + 2 H+ + Nicotinamide adenine dinucleotide - reduced  (cytosol)
   Genes: WP_049860062.1 or WP_049860826.1 or WP_056844550.1

12. Glycerate kinase, EC 2.7.1.31
   ATP + (R)-Glycerate => 3-Phospho-D-glycerate + ADP + H+  (cytosol)
   Genes: WP_056842769.1

13. Glycerophosphodiester phosphodiesterase (Glycerophosphoinositol), EC 3.1.4.44
   Sn-Glycero-3-phospho-1-inositol + H_2O => Glycerol 3-phosphate + H+ + Myo-Inositol  (cytosol)
   Genes: WP_056845115.1

14. Inorganic diphosphatase
   H_2O + Diphosphate => H+ + 2 Phosphate  (cytosol)
   Genes: WP_049860823.1

15. Inorganic triphosphatase, EC 3.6.1.25
   H_2O + Inorganic triphosphate => H+ + Phosphate + Diphosphate  (cytosol)
   Genes: WP_049862093.1 or WP_056844911.1

16. Ferroxidase, EC 1.16.3.1
   4 Iron (II) + 4 H+ + O_2 => 4 Iron (III) + 2 H_2O  (periplasm)
   Genes: WP_049860778.1 or WP_049861121.1 or WP_056843718.1 or WP_056844197.1

17. G glutamyltransferase, EC 2.3.2.2
   L-Alanine + Reduced glutathione => Cys Gly + 5 L Glutamyl L alanine  (cytosol)
   Genes: WP_056842288.1 or WP_056842518.1

18. NADH peroxidase, EC 1.11.1.1
   Hydrogen peroxide + H+ + Nicotinamide adenine dinucleotide - reduced => 2 H_2O + Nicotinamide adenine dinucleotide  (cytosol)
   Genes: WP_043189224.1 and WP_056842823.1

19. Oxaloacetate decarboxylase, EC 1.1.1.38, 1.1.1.40, 4.1.1.3
   H+ + Oxaloacetate => CO_2 + Pyruvate  (cytosol)
   Genes: WP_177331311.1

20. 2 Oxoadipatelipoamde 2 oxidoreductase decarboxylating and acceptor succinylating, EC 1.2.4.2
   2 Oxoadipate + H+ + Lipoamide => S-Glutaryldihydrolipoamide + CO_2  (cytosol)
   Genes: WP_056842219.1